209053.3 (emmamglass/ProbioticsAndWomensHealth): Riboflavin metabolism
Organism: Capnocytophaga sp. ChDC OS43
10 reactions and 12 genes.
The model file names no subsystems; reactions are grouped by the subsystem or pathway that their identifiers have in BiGG, VMH, KEGG or MetaCyc, so a group may be only a fragment of its pathway.
Identifiers like erm:EYR00_08350 are KEGG genes, often of other species, which seem to stand in for this genome's matching genes.

1. 5-amino-6-(5-phosphoribitylamino)uracil phosphatase (rxn31834_c), EC 3.1.3.-, 3.1.3.104
   5-Amino-6--5-phosphoribitylaminouracil + H2O → 4--1-D-Ribitylamino-5-aminouracil + Phosphate  (cytosol)
   Genes: erm:EYR00_08350 or bsu:BSU11140 or fre:Franean1_2832

2. 5-amino-6-(D-ribitylamino)uracil butanedionetransferase (rxn32021_c), EC 2.5.1.78
   3-4-dihydroxy-2-butanone4-phosphate + 4--1-D-Ribitylamino-5-aminouracil → 2 H2O + Phosphate + H+ + 6-7-Dimethyl-8--1-D-ribityllumazine  (cytosol)
   Genes: capn:CBG49_06315

3. 6,7-Dimethyl-8-(1-D-ribityl)lumazine:6,7-dimethyl-8-(1-D-ribityl) (rxn32591_c), EC 2.5.1.9
   2 6-7-Dimethyl-8--1-D-ribityllumazine + H+ → Riboflavin + 4--1-D-Ribitylamino-5-aminouracil  (cytosol)
   Genes: capn:CBG49_06185

4. ATP:riboflavin 5'-phosphotransferase (rxn32424_c), EC 2.7.1.26
   ATP + Riboflavin ⇌ ADP + FMN  (cytosol)
   Genes: capn:CBG49_12245 or sbr:SY1_23010

5. Fmn Hydrolase (rxn38689_c), EC 3.1.3.-, 3.1.3.102, 3.1.3.2
   FMN + H2O → Riboflavin + Phosphate + H+  (cytosol)
   Genes: capn:CBG49_02710 or erm:EYR00_08350 or fre:Franean1_2832

6. ATP:FMN adenylyltransferase (rxn33129_c), EC 2.7.7.2
   ATP + FMN → FAD + PPi  (cytosol)
   Genes: capn:CBG49_12245 or sbr:SY1_23010

7. 5-Amino-6-(5-Phosphoribitylamino)Uracil:Nadp+ 1'-Oxidoreductase (rxn33143_c), EC 1.1.1.193
   NADP + 5-Amino-6--5-phosphoribitylaminouracil ⇌ NADPH + H+ + 5-Amino-6--5-phosphoribosylaminouracil  (cytosol)
   Genes: capn:CBG49_04260

8. GTP 7,8-8,9-dihydrolase (diphosphate-forming) (rxn32287_c), EC 3.5.4.25
   3 H2O + GTP → PPi + Formate + 3 H+ + 2,5-Diamino-6-(5'-phosphoribosylamino)-4-pyrimidineone  (cytosol)
   Genes: pgb:H744_1c1221 or capn:CBG49_09365 or arn:CGK93_10245

9. 2,5-Diamino-6-hydroxy-4-(5-phosphoribosylamino)-pyrimidine 2-aminohydrolase (rxn32932_c), EC 3.5.4.26
   2,5-Diamino-6-(5'-phosphoribosylamino)-4-pyrimidineone + H2O + H+ → 5-Amino-6--5-phosphoribosylaminouracil + NH3  (cytosol)
   Genes: capn:CBG49_04260

10. 3,4-Dihydroxy-2-butanone 4-phosphate synthase (rxn32814_c), EC 4.1.99.12
   D-Ribulose5-phosphate → Formate + H+ + 3-4-dihydroxy-2-butanone4-phosphate  (cytosol)
   Genes: capn:CBG49_09365

Genes: capn:CBG49_02710, erm:EYR00_08350, fre:Franean1_2832, bsu:BSU11140, capn:CBG49_06185, capn:CBG49_12245, sbr:SY1_23010, capn:CBG49_06315, capn:CBG49_04260, pgb:H744_1c1221, capn:CBG49_09365, arn:CGK93_10245